C5-Branched dibasic acid metabolism - Mannheimia haemolytica M42548
KEGG pathway mhx00660
Organism: Mannheimia haemolytica M42548 (Prokaryotes > Bacteria > other Gammaproteobacteria > Mannheimia)
Derived from the reference map by orthology, which does not show that the pathway is active here.
Class: Metabolism > Carbohydrate metabolism

## Isoleucine biosynthesis, pyruvate => 2-oxobutanoate (module M00535, partly present)
1. Pyruvate => (R)-2-Methylmalate. Reaction R07399. No gene is listed for this step.
2. (R)-2-Methylmalate <=> 2-Methylmaleate. (R)-2-Methylmalate <=> 2-Methylmaleate + H2O (R03896, EC 4.2.1.35). Catalysed by 3-isopropylmalate/(R)-2-methylmalate dehydratase large subunit: leuC (MHH_c10710); 3-isopropylmalate/(R)-2-methylmalate dehydratase small subunit: leuD (MHH_c10700).
3. 2-Methylmaleate <=> D-erythro-3-Methylmalate. 2-Methylmaleate + H2O <=> D-erythro-3-Methylmalate (R03898, EC 4.2.1.35). Catalysed by 3-isopropylmalate/(R)-2-methylmalate dehydratase large subunit: leuC; 3-isopropylmalate/(R)-2-methylmalate dehydratase small subunit: leuD.
4. D-erythro-3-Methylmalate <=> 2-Oxobutanoate. 2-Oxobutanoate + CO2 + NADH + H+ <=> D-erythro-3-Methylmalate + NAD+ (R00994, EC 1.1.1.85). Catalysed by 3-isopropylmalate dehydrogenase: leuB (MHH_c18490).

## Further reactions
* Pyruvate => (S)-2-Acetolactate. (S)-2-Acetolactate + CO2 <=> 2 Pyruvate (R00226, EC 2.2.1.6). Catalysed by acetolactate synthase I/II/III large subunit: ilvG (MHH_c11090), ilvI (MHH_c20530); acetolactate synthase I/III small subunit: ilvH (MHH_c20540); acetolactate synthase II small subunit: ilvM (MHH_c11080).
* Itaconate <=> Itaconyl-CoA. ATP + Itaconate + CoA <=> ADP + Orthophosphate + Itaconyl-CoA (R02404, EC 6.2.1.5). Catalysed by succinyl-CoA synthetase alpha subunit: sucD (MHH_c18260); succinyl-CoA synthetase beta subunit: sucC (MHH_c18270).
